# Microbial metabolism in diverse environments - Cyclobacterium xiamenense
KEGG pathway cxi01120
Organism: Cyclobacterium xiamenense (Prokaryotes > Bacteria > Bacteroidota > Cyclobacterium)
Projected from a reference pathway through KEGG orthologs, so not all of it need apply to this organism.
Only part of this genome's gene assignments is listed here.
Class: Pathway map

## Pentose phosphate pathway, non-oxidative phase, fructose-6P => ribose-5P (module M00007, complete in this genome)
(1) D-Fructose 6-phosphate + D-Glyceraldehyde 3-phosphate <=> D-Erythrose 4-phosphate + D-Xylulose 5-phosphate (R01067, EC 2.2.1.1). Catalysed by transketolase: ABWH99_11160.
(2) D-Erythrose 4-phosphate + D-Fructose 6-phosphate <=> Sedoheptulose 7-phosphate + D-Glyceraldehyde 3-phosphate. Sedoheptulose 7-phosphate + D-Glyceraldehyde 3-phosphate <=> D-Erythrose 4-phosphate + D-Fructose 6-phosphate (R08575, EC 2.2.1.2). Catalysed by transaldolase: fsa (ABWH99_17525).
(3) Sedoheptulose 7-phosphate + D-Glyceraldehyde 3-phosphate <=> D-Ribose 5-phosphate + D-Xylulose 5-phosphate (R01641, EC 2.2.1.1). Catalysed by transketolase: ABWH99_11160.
(4) D-Xylulose 5-phosphate <=> D-Ribulose 5-phosphate. D-Ribulose 5-phosphate <=> D-Xylulose 5-phosphate (R01529, EC 5.1.3.1). Catalysed by ribulose-phosphate 3-epimerase: rpe (ABWH99_12985).
(5) D-Ribulose 5-phosphate <=> D-Ribose 5-phosphate. D-Ribose 5-phosphate <=> D-Ribulose 5-phosphate (R01056, EC 5.3.1.6). Catalysed by ribose 5-phosphate isomerase B: rpiB (ABWH99_04660).

## Assimilatory sulfate reduction, sulfate => H2S (module M00176, complete in this genome)
(1) Sulfate <=> Adenylyl sulfate. ATP + Sulfate <=> Diphosphate + Adenylyl sulfate (R00529, EC 2.7.7.4). Catalysed by sulfate adenylyltransferase subunit 2: cysD (ABWH99_16280).
(2) Adenylyl sulfate <=> 3'-Phosphoadenylyl sulfate. ATP + Adenylyl sulfate <=> ADP + 3'-Phosphoadenylyl sulfate (R00509, EC 2.7.1.25). Catalysed by adenylylsulfate kinase: cysC (ABWH99_16285).
(3) 3'-Phosphoadenylyl sulfate <=> Sulfite. Thioredoxin + 3'-Phosphoadenylyl sulfate <=> Thioredoxin disulfide + Sulfite + Adenosine 3',5'-bisphosphate (R02021, EC 1.8.4.8). Catalysed by phosphoadenosine phosphosulfate reductase: ABWH99_07515.
(4) Sulfite <=> Hydrogen sulfide. Reaction R00858 or R00859.

## CAM (Crassulacean acid metabolism), dark (module M00168, complete in this genome)
(1) Phosphoenolpyruvate + CO2 <=> Oxaloacetate. Orthophosphate + Oxaloacetate <=> H2O + Phosphoenolpyruvate + CO2 (R00345, EC 4.1.1.31). Catalysed by phosphoenolpyruvate carboxylase: ABWH99_08085, ABWH99_12045.
(2) Oxaloacetate <=> (S)-Malate. (S)-Malate + NAD+ <=> Oxaloacetate + NADH + H+ (R00342, EC 1.1.1.37). Catalysed by malate dehydrogenase: mdh (ABWH99_22760).

## Reductive pentose phosphate cycle (Calvin cycle) (module M00165, partly present)
(1) CO2 + D-Ribulose 1,5-bisphosphate <=> 3-Phospho-D-glycerate. Reaction R00024.
(2) 3-Phospho-D-glycerate <=> 3-Phospho-D-glyceroyl phosphate. Reaction R01512.
(3) 3-Phospho-D-glyceroyl phosphate <=> D-Glyceraldehyde 3-phosphate. D-Glyceraldehyde 3-phosphate + Orthophosphate + NAD+ <=> 3-Phospho-D-glyceroyl phosphate + NADH + H+ (R01061, EC 1.2.1.12). Catalysed by glyceraldehyde 3-phosphate dehydrogenase (phosphorylating): gap (ABWH99_01960), gap (ABWH99_14585).
(4) D-Glyceraldehyde 3-phosphate <=> Glycerone phosphate (R01015, EC 5.3.1.1). Catalysed by triosephosphate isomerase (TIM): tpiA (ABWH99_00640).
(5) D-Glyceraldehyde 3-phosphate + Glycerone phosphate <=> D-Fructose 1,6-bisphosphate. D-Fructose 1,6-bisphosphate <=> Glycerone phosphate + D-Glyceraldehyde 3-phosphate (R01068, EC 4.1.2.13). Catalysed by fructose-bisphosphate aldolase, class II: fbaA (ABWH99_18710).
(6) D-Fructose 1,6-bisphosphate <=> D-Fructose 6-phosphate. D-Fructose 1,6-bisphosphate + H2O <=> D-Fructose 6-phosphate + Orthophosphate (R00762, EC 3.1.3.11). Catalysed by fructose-1,6-bisphosphatase I: fbp (ABWH99_03155).
(7) D-Fructose 6-phosphate + D-Glyceraldehyde 3-phosphate <=> D-Erythrose 4-phosphate + D-Xylulose 5-phosphate. Reaction R01067 (ABWH99_11160), as in step 1 of module M00007.
(8) D-Erythrose 4-phosphate + Glycerone phosphate <=> Sedoheptulose 1,7-bisphosphate. Sedoheptulose 1,7-bisphosphate <=> Glycerone phosphate + D-Erythrose 4-phosphate (R01829, EC 4.1.2.13). Catalysed by fructose-bisphosphate aldolase, class II: fbaA.
(9) From the product of step 7: D-Erythrose 4-phosphate + D-Fructose 6-phosphate <=> Sedoheptulose 7-phosphate + D-Glyceraldehyde 3-phosphate. Reaction R08575 (fsa), as in step 2 of module M00007.
(10) From the product of step 8: Sedoheptulose 1,7-bisphosphate <=> Sedoheptulose 7-phosphate. Reaction R01845.
(11) Sedoheptulose 7-phosphate + D-Glyceraldehyde 3-phosphate <=> D-Ribose 5-phosphate + D-Xylulose 5-phosphate. Reaction R01641 (ABWH99_11160), as in step 3 of module M00007.
(12) D-Ribose 5-phosphate <=> D-Ribulose 5-phosphate. Reaction R01056 (rpiB), as in step 5 of module M00007.
(13) From the product of step 11: D-Xylulose 5-phosphate <=> D-Ribulose 5-phosphate. Reaction R01529 (rpe), as in step 4 of module M00007.
(14) D-Ribulose 5-phosphate <=> D-Ribulose 1,5-bisphosphate. Reaction R01523.

## Pentose phosphate pathway (Pentose phosphate cycle) (module M00004, partly present)
(1) beta-D-Glucose 6-phosphate <=> D-Glucono-1,5-lactone 6-phosphate. Reaction R02736 or R10907.
(2) D-Glucono-1,5-lactone 6-phosphate <=> 6-Phospho-D-gluconate. Reaction R02035.
(3) 6-Phospho-D-gluconate <=> D-Ribulose 5-phosphate. Reaction R01528 or R10221.
(4) D-Ribulose 5-phosphate <=> D-Xylulose 5-phosphate. Reaction R01529 (rpe), as in step 4 of module M00007.
(5) From the product of step 3: D-Ribulose 5-phosphate <=> D-Ribose 5-phosphate. Reaction R01056 (rpiB), as in step 5 of module M00007.
(6) D-Ribose 5-phosphate + D-Xylulose 5-phosphate <=> Sedoheptulose 7-phosphate + D-Glyceraldehyde 3-phosphate. Reaction R01641 (ABWH99_11160), as in step 3 of module M00007.
(7) Sedoheptulose 7-phosphate + D-Glyceraldehyde 3-phosphate <=> D-Erythrose 4-phosphate + D-Fructose 6-phosphate. Reaction R08575 (fsa), as in step 2 of module M00007.
(8) D-Erythrose 4-phosphate + D-Xylulose 5-phosphate <=> D-Fructose 6-phosphate + D-Glyceraldehyde 3-phosphate. Reaction R01067 (ABWH99_11160), as in step 1 of module M00007.
(9) D-Fructose 6-phosphate <=> alpha-D-Glucose 6-phosphate. alpha-D-Glucose 6-phosphate <=> D-Fructose 6-phosphate (R13199, EC 5.3.1.9). Catalysed by glucose-6-phosphate isomerase: pgi (ABWH99_09480).
(10) alpha-D-Glucose 6-phosphate <=> beta-D-Glucose 6-phosphate (R02739, EC 5.3.1.9). Catalysed by glucose-6-phosphate isomerase: pgi.

## Further reactions
Acetyl-CoA <=> Malonyl-CoA. ATP + Acetyl-CoA + HCO3- <=> ADP + Orthophosphate + Malonyl-CoA (R00742, EC 6.4.1.2). Catalysed by acetyl-CoA carboxylase, biotin carboxylase subunit: accC (ABWH99_05540); acetyl-CoA carboxylase carboxyl transferase subunit beta: accD (ABWH99_07690); acetyl-CoA carboxylase biotin carboxyl carrier protein: accB (ABWH99_05545).
Fumarate <=> (S)-Malate. (S)-Malate <=> Fumarate + H2O (R01082, EC 4.2.1.2). Catalysed by fumarate hydratase, class II: fumC (ABWH99_05010).
Acetoacetyl-CoA <=> Acetyl-CoA. 2 Acetyl-CoA <=> CoA + Acetoacetyl-CoA (R00238, EC 2.3.1.16). Catalysed by acetyl-CoA acyltransferase: ABWH99_02270.
2-Hydroxy-2,4-pentadienoate <=> 4-Hydroxy-2-oxopentanoate. 2-Hydroxy-2,4-pentadienoate + H2O <=> 4-Hydroxy-2-oxopentanoate (R02601, EC 4.2.1.80). Catalysed by 2-keto-4-pentenoate hydratase: ABWH99_05220.
Succinate <=> Succinyl-CoA. ATP + Succinate + CoA <=> ADP + Orthophosphate + Succinyl-CoA (R00405, EC 6.2.1.5). Catalysed by succinyl-CoA synthetase alpha subunit: sucD (ABWH99_16815); succinyl-CoA synthetase beta subunit: sucC (ABWH99_14540).
2-Oxoglutarate <=> Isocitrate. Isocitrate + NADP+ <=> 2-Oxoglutarate + CO2 + NADPH + H+ (R00267, EC 1.1.1.42). Catalysed by isocitrate dehydrogenase: ABWH99_16930.
Isocitrate <=> cis-Aconitate. Isocitrate <=> cis-Aconitate + H2O (R01900, EC 4.2.1.3). Catalysed by aconitate hydratase A / 2-methylisocitrate dehydratase: ABWH99_17020, acnA (ABWH99_17715).
cis-Aconitate <=> Citrate. Citrate <=> cis-Aconitate + H2O (R01325, EC 4.2.1.3). Catalysed by aconitate hydratase A / 2-methylisocitrate dehydratase: ABWH99_17020, acnA.
Isocitrate <=> Oxalosuccinate. Isocitrate + NADP+ <=> Oxalosuccinate + NADPH + H+ (R01899, EC 1.1.1.42). Catalysed by isocitrate dehydrogenase: ABWH99_16930.
Oxalosuccinate <=> 2-Oxoglutarate. Oxalosuccinate <=> 2-Oxoglutarate + CO2 (R00268, EC 1.1.1.42). Catalysed by isocitrate dehydrogenase: ABWH99_16930.
2-Oxoglutarate <=> L-Glutamate. L-Glutamate + NADP+ + H2O <=> 2-Oxoglutarate + Ammonia + NADPH + H+ (R00248, EC 1.4.1.13, 1.4.1.4). Catalysed by glutamate dehydrogenase (NADP+): gdhA (ABWH99_17275); glutamate synthase (NADPH) large chain: gltB (ABWH99_02630).
(S)-2-Hydroxyglutarate <=> 2-Oxoglutarate. (S)-2-Hydroxyglutarate + Quinone <=> 2-Oxoglutarate + Hydroquinone (R12217, EC 1.1.5.13). Catalysed by (S)-2-hydroxyglutarate dehydrogenase: lhgO (ABWH99_12865).
Glycine <=> L-Serine. 5,10-Methylenetetrahydrofolate + Glycine + H2O <=> Tetrahydrofolate + L-Serine (R00945, EC 2.1.2.1). Catalysed by glycine hydroxymethyltransferase: glyA (ABWH99_04650).
D-Glycerate <=> 2-Phospho-D-glycerate. D-Glycerate + ATP <=> 2-Phospho-D-glycerate + ADP (R08572, EC 2.7.1.165). Catalysed by glycerate 2-kinase: ABWH99_17905.
2-Phospho-D-glycerate <=> Phosphoenolpyruvate. 2-Phospho-D-glycerate <=> Phosphoenolpyruvate + H2O (R00658, EC 4.2.1.11). Catalysed by enolase 1/2/3: eno (ABWH99_21445).
3-Oxoadipyl-CoA <=> Succinyl-CoA. Succinyl-CoA + Acetyl-CoA <=> CoA + 3-Oxoadipyl-CoA (R00829, EC 2.3.1.16). Catalysed by acetyl-CoA acyltransferase: ABWH99_02270.
Acetate <=> Acetyl-CoA. ATP + Acetate + CoA <=> AMP + Diphosphate + Acetyl-CoA (R00235, EC 6.2.1.1). Catalysed by acetyl-CoA synthetase: acs (ABWH99_02105).
5,10-Methylenetetrahydrofolate <=> 5-Methyltetrahydrofolate. 5-Methyltetrahydrofolate + NAD+ <=> 5,10-Methylenetetrahydrofolate + NADH + H+ (R07168, EC 1.5.1.54). Catalysed by methylenetetrahydrofolate reductase (NADH): metF (ABWH99_17215).
(2R)-3-Sulfolactate <=> 3-Sulfopyruvate. (2R)-3-Sulfolactate + NAD+ <=> 3-Sulfopyruvate + NADH + H+ (R07136, EC 1.1.1.37). Catalysed by malate dehydrogenase: mdh.
L-Aspartate <=> 4-Phospho-L-aspartate. ATP + L-Aspartate <=> ADP + 4-Phospho-L-aspartate (R00480, EC 2.7.2.4). Catalysed by bifunctional aspartokinase / homoserine dehydrogenase 1: thrA (ABWH99_17845).
D-Galacturonate <=> D-Tagaturonate (R01983, EC 5.3.1.12). Catalysed by glucuronate isomerase: uxaC (ABWH99_20130).
2-Dehydro-3-deoxy-6-phospho-D-gluconate <=> Pyruvate + D-Glyceraldehyde 3-phosphate. 2-Dehydro-3-deoxy-6-phospho-D-gluconate <=> D-Glyceraldehyde 3-phosphate + Pyruvate (R05605, EC 4.1.2.14). Catalysed by 2-dehydro-3-deoxyphosphogluconate aldolase / (4S)-4-hydroxy-2-oxoglutarate aldolase: eda (ABWH99_13475).
D-Fructose 6-phosphate <=> D-Fructose 1,6-bisphosphate. ATP + D-Fructose 6-phosphate <=> ADP + D-Fructose 1,6-bisphosphate (R00756, EC 2.7.1.11). Catalysed by 6-phosphofructokinase 1: pfkA (ABWH99_10495), pfkA (ABWH99_20745).
Oxaloacetate <=> Phosphoenolpyruvate. ATP + Oxaloacetate <=> ADP + Phosphoenolpyruvate + CO2 (R00341, EC 4.1.1.49). Catalysed by phosphoenolpyruvate carboxykinase (ATP): pckA (ABWH99_11205).
(S)-Malate <=> Pyruvate + CO2. (S)-Malate + NADP+ <=> Pyruvate + CO2 + NADPH + H+ (R00216, EC 1.1.1.40). Catalysed by malate dehydrogenase (oxaloacetate-decarboxylating)(NADP+): ABWH99_08755.
N(alpha)-Acetyl-L-2,4-diaminobutyrate <=> L-2,4-Diaminobutanoate. N(alpha)-Acetyl-L-2,4-diaminobutyrate + H2O <=> L-2,4-Diaminobutanoate + Acetate (R09801, EC 3.5.1.125). Catalysed by N2-acetyl-L-2,4-diaminobutanoate deacetylase: ABWH99_22620.
(Z)-But-2-ene-1,2,3-tricarboxylate <=> (2S,3R)-3-Hydroxybutane-1,2,3-tricarboxylate. (2S,3R)-3-Hydroxybutane-1,2,3-tricarboxylate <=> (Z)-But-2-ene-1,2,3-tricarboxylate + H2O (R04425, EC 4.2.1.99). Catalysed by aconitate hydratase A / 2-methylisocitrate dehydratase: ABWH99_17020, acnA.
Acetaldehyde <=> Acetate. Acetaldehyde + NADP+ + H2O <=> Acetate + NADPH + H+ (R00711, EC 1.2.1.-). Catalysed by aldehyde dehydrogenase: ABWH99_15245.
Pyruvate <=> Acetyl-CoA. Pyruvate + CoA + NAD+ <=> Acetyl-CoA + CO2 + NADH + H+ (R00209, EC 1.2.1.104). Catalysed by pyruvate dehydrogenase E1 component subunit alpha: pdhA (ABWH99_23105); dihydrolipoyl dehydrogenase: lpdA (ABWH99_16745), lpdA (ABWH99_22490).
L-Glutamate <=> L-Glutamine. 2 L-Glutamate + NADP+ <=> L-Glutamine + 2-Oxoglutarate + NADPH + H+ (R00114, EC 1.4.1.13). Catalysed by glutamate synthase (NADPH) large chain: gltB.
2-Oxoglutarate <=> Succinyl-CoA. 2-Oxoglutarate + CoA + NAD+ <=> Succinyl-CoA + CO2 + NADH + H+ (R08549, EC 1.2.1.105). Catalysed by dihydrolipoyl dehydrogenase: lpdA.
L-Glutamate <=> L-Glutamyl-tRNA(Glu). tRNA(Glu) + L-Glutamate + ATP <=> L-Glutamyl-tRNA(Glu) + Diphosphate + AMP (R05578, EC 6.1.1.17). Catalysed by glutamyl-tRNA synthetase: gltX (ABWH99_03990).
5-Aminolevulinate <=> Porphobilinogen. 2 5-Aminolevulinate <=> Porphobilinogen + 2 H2O (R00036, EC 4.2.1.24). Catalysed by porphobilinogen synthase: hemB (ABWH99_21220).
Porphobilinogen <=> Hydroxymethylbilane. 4 Porphobilinogen + H2O <=> Hydroxymethylbilane + 4 Ammonia (R00084, EC 2.5.1.61). Catalysed by hydroxymethylbilane synthase: hemC (ABWH99_06360).
Uroporphyrinogen III <=> Precorrin 2. 2 S-Adenosyl-L-methionine + Uroporphyrinogen III <=> 2 S-Adenosyl-L-homocysteine + Precorrin 2 (R03194, EC 2.1.1.107). Catalysed by uroporphyrin-III C-methyltransferase: cobA (ABWH99_04960).
3-Phospho-D-glycerate <=> 3-Phosphonooxypyruvate. 3-Phospho-D-glycerate + NAD+ <=> 3-Phosphonooxypyruvate + NADH + H+ (R01513, EC 1.1.1.95). Catalysed by D-3-phosphoglycerate dehydrogenase / 2-oxoglutarate reductase: ABWH99_05140, serA (ABWH99_19880).
L-Serine <=> 5,10-Methylenetetrahydromethanopterin. L-Serine + 5,6,7,8-Tetrahydromethanopterin <=> 5,10-Methylenetetrahydromethanopterin + Glycine + H2O (R09099, EC 2.1.2.1). Catalysed by glycine hydroxymethyltransferase: glyA.
2-Phospho-D-glycerate <=> 3-Phospho-D-glycerate (R01518, EC 5.4.2.12). Catalysed by 2,3-bisphosphoglycerate-independent phosphoglycerate mutase: gpmI (ABWH99_04540).
alpha-D-Glucose 6-phosphate <=> beta-D-Fructose 6-phosphate (R02740, EC 5.3.1.9). Catalysed by glucose-6-phosphate isomerase: pgi.
Formaldehyde <=> Formate. Formaldehyde + NAD+ + H2O <=> Formate + NADH + H+ (R00604, EC 1.2.1.46). Catalysed by glutathione-independent formaldehyde dehydrogenase: fdhA (ABWH99_06140).
(2S,3S)-2-Acetamido-3-hydroxy-4-aminobutyrate <=> 4-Amino-L-allothreonine. (2S,3S)-2-Acetamido-3-hydroxy-4-aminobutyrate + H2O <=> 4-Amino-L-allothreonine + Acetate (R13639, EC 3.5.1.125). Catalysed by N2-acetyl-L-2,4-diaminobutanoate deacetylase: ABWH99_22620.
3-Oxopimeloyl-CoA <=> Glutaryl-CoA. 3-Oxopimeloyl-CoA + CoA <=> Glutaryl-CoA + Acetyl-CoA (R05586, EC 2.3.1.16). Catalysed by acetyl-CoA acyltransferase: ABWH99_02270.
Ammonia <=> L-Glutamine. ATP + L-Glutamate + Ammonia <=> ADP + Orthophosphate + L-Glutamine (R00253, EC 6.3.1.2). Catalysed by glutamine synthetase: ABWH99_19045.
Acrylic acid <=> Acrylamide. Acrylic acid + Ammonia <=> Acrylamide + H2O (R05551, EC 3.5.1.4). Catalysed by amidase: ABWH99_00790.
D-Fructose 1-phosphate <=> Glycerone phosphate. D-Fructose 1-phosphate <=> Glycerone phosphate + D-Glyceraldehyde (R02568, EC 4.1.2.13). Catalysed by fructose-bisphosphate aldolase, class II: fbaA.
D-Glucose 1-phosphate <=> alpha-D-Glucose. D-Glucose 1-phosphate + H2O <=> alpha-D-Glucose + Orthophosphate (R00947, EC 3.1.3.10). Catalysed by glucose-1-phosphatase: ABWH99_18330.
alpha-D-Glucose <=> beta-D-Glucose (R01602, EC 5.1.3.3). Catalysed by aldose 1-epimerase: ABWH99_14455.
beta-D-Glucose <=> beta-D-Glucose 6-phosphate. Polyphosphate + beta-D-Glucose <=> Polyphosphate + beta-D-Glucose 6-phosphate (R02187, EC 2.7.1.63). Catalysed by polyphosphate glucokinase: ppgK (ABWH99_08155).
alpha-D-Glucose <=> alpha-D-Glucose 6-phosphate. Polyphosphate + alpha-D-Glucose <=> Polyphosphate + alpha-D-Glucose 6-phosphate (R02189, EC 2.7.1.63). Catalysed by polyphosphate glucokinase: ppgK.
D-Glucuronate <=> D-Fructuronate (R01482, EC 5.3.1.12). Catalysed by glucuronate isomerase: uxaC.
L-Homoserine <=> O-Phospho-L-homoserine. ATP + L-Homoserine <=> ADP + O-Phospho-L-homoserine (R01771, EC 2.7.1.39). Catalysed by homoserine kinase: ABWH99_17840.
O-Phospho-L-homoserine <=> L-Threonine. O-Phospho-L-homoserine + H2O <=> L-Threonine + Orthophosphate (R01466, EC 4.2.3.1). Catalysed by threonine synthase: ABWH99_22610.
L-Threonine <=> Glycine. L-Threonine <=> Glycine + Acetaldehyde (R00751, EC 4.1.2.48). Catalysed by threonine aldolase: ABWH99_16725.
L-Homoserine <=> L-Aspartate 4-semialdehyde. L-Homoserine + NAD+ <=> L-Aspartate 4-semialdehyde + NADH + H+ (R01773, EC 1.1.1.3). Catalysed by bifunctional aspartokinase / homoserine dehydrogenase 1: thrA.
L-Homoserine <=> L-Aspartate 4-semialdehyde. L-Homoserine + NADP+ <=> L-Aspartate 4-semialdehyde + NADPH + H+ (R01775, EC 1.1.1.3). Catalysed by bifunctional aspartokinase / homoserine dehydrogenase 1: thrA.
L-Homoserine <=> O-Succinyl-L-homoserine. Succinyl-CoA + L-Homoserine <=> CoA + O-Succinyl-L-homoserine (R01777, EC 2.3.1.46). Catalysed by homoserine O-acetyltransferase/O-succinyltransferase: metX (ABWH99_14145).
L-Rhamnose <=> L-Rhamnulose (R02437, EC 5.3.1.14). Catalysed by L-rhamnose isomerase / sugar isomerase: ABWH99_02150.
LL-2,6-Diaminoheptanedioate <=> meso-2,6-Diaminoheptanedioate (R02735, EC 5.1.1.7). Catalysed by diaminopimelate epimerase: dapF (ABWH99_02195).
meso-2,6-Diaminoheptanedioate <=> L-Lysine. meso-2,6-Diaminoheptanedioate <=> L-Lysine + CO2 (R00451, EC 4.1.1.20). Catalysed by diaminopimelate decarboxylase: lysA (ABWH99_04980).
D-Allose 6-phosphate <=> D-Allulose 6-phosphate (R09030, EC 5.3.1.6). Catalysed by ribose 5-phosphate isomerase B: rpiB.
7-Methyl-3-oxo-6-octenoyl-CoA <=> 5-Methylhex-4-enoyl-CoA + Acetyl-CoA. 7-Methyl-3-oxo-6-octenoyl-CoA + CoA <=> 5-Methylhex-4-enoyl-CoA + Acetyl-CoA (R08091, EC 2.3.1.16). Catalysed by acetyl-CoA acyltransferase: ABWH99_02270.
5-Methyl-3-oxo-4-hexenoyl-CoA <=> 3-Methylcrotonyl-CoA. 5-Methyl-3-oxo-4-hexenoyl-CoA + CoA <=> 3-Methylcrotonyl-CoA + Acetyl-CoA (R08095, EC 2.3.1.16). Catalysed by acetyl-CoA acyltransferase: ABWH99_02270.
2-Aminoethylphosphonate <=> Phosphonoacetaldehyde. 2-Aminoethylphosphonate + Pyruvate <=> Phosphonoacetaldehyde + L-Alanine (R04152, EC 2.6.1.37). Catalysed by 2-aminoethylphosphonate-pyruvate transaminase: phnW (ABWH99_03460).
O-Phospho-L-serine <=> 3-Phosphonooxypyruvate. O-Phospho-L-serine + 2-Oxoglutarate <=> 3-Phosphonooxypyruvate + L-Glutamate (R04173, EC 2.6.1.52). Catalysed by phosphoserine aminotransferase: ABWH99_02860.
2,3,4,5-Tetrahydrodipicolinate <=> (2S,4S)-4-Hydroxy-2,3,4,5-tetrahydrodipicolinate. 2,3,4,5-Tetrahydrodipicolinate + NAD+ + H2O <=> (2S,4S)-4-Hydroxy-2,3,4,5-tetrahydrodipicolinate + NADH + H+ (R04198, EC 1.17.1.8). Catalysed by 4-hydroxy-tetrahydrodipicolinate reductase: dapB (ABWH99_13805).
2,3,4,5-Tetrahydrodipicolinate <=> (2S,4S)-4-Hydroxy-2,3,4,5-tetrahydrodipicolinate. 2,3,4,5-Tetrahydrodipicolinate + NADP+ + H2O <=> (2S,4S)-4-Hydroxy-2,3,4,5-tetrahydrodipicolinate + NADPH + H+ (R04199, EC 1.17.1.8). Catalysed by 4-hydroxy-tetrahydrodipicolinate reductase: dapB.
Protoanemonin <=> cis-Acetylacrylate. Protoanemonin + H2O <=> cis-Acetylacrylate (R05510, EC 3.1.1.45). Catalysed by carboxymethylenebutenolidase: ABWH99_06915.
cis-4-Carboxymethylenebut-2-en-4-olide <=> 2-Maleylacetate. cis-4-Carboxymethylenebut-2-en-4-olide + H2O <=> 2-Maleylacetate (R03893, EC 3.1.1.45). Catalysed by carboxymethylenebutenolidase: ABWH99_06915.
1,2-Dichloroethane <=> 2-Chloroethanol. 1,2-Dichloroethane + H2O <=> 2-Chloroethanol + Hydrochloric acid (R05284, EC 3.8.1.5). Catalysed by haloalkane dehalogenase: ABWH99_15835.
trans-1,3-Dichloropropene <=> trans-3-Chloro-2-propene-1-ol. trans-1,3-Dichloropropene + H2O <=> trans-3-Chloro-2-propene-1-ol + Hydrochloric acid (R05367, EC 3.8.1.5). Catalysed by haloalkane dehalogenase: ABWH99_15835.
cis-1,3-Dichloropropene <=> cis-3-Chloro-2-propene-1-ol. cis-1,3-Dichloropropene + H2O <=> cis-3-Chloro-2-propene-1-ol + Hydrochloric acid (R05368, EC 3.8.1.5). Catalysed by haloalkane dehalogenase: ABWH99_15835.
1,3,4,6-Tetrachloro-1,4-cyclohexadiene <=> 2,4,5-Trichloro-2,5-cyclohexadiene-1-ol. 1,3,4,6-Tetrachloro-1,4-cyclohexadiene + H2O <=> 2,4,5-Trichloro-2,5-cyclohexadiene-1-ol + Hydrochloric acid (R05369, EC 3.8.1.5). Catalysed by haloalkane dehalogenase: ABWH99_15835.
2,4,5-Trichloro-2,5-cyclohexadiene-1-ol <=> 2,5-Dichloro-2,5-cyclohexadiene-1,4-diol. 2,4,5-Trichloro-2,5-cyclohexadiene-1-ol + H2O <=> 2,5-Dichloro-2,5-cyclohexadiene-1,4-diol + Hydrochloric acid (R05370, EC 3.8.1.5). Catalysed by haloalkane dehalogenase: ABWH99_15835.
Benzoylacetyl-CoA <=> Benzoyl-CoA. Benzoylacetyl-CoA + CoA <=> Benzoyl-CoA + Acetyl-CoA (R05506, EC 2.3.1.16). Catalysed by acetyl-CoA acyltransferase: ABWH99_02270.
cis-2-Chloro-4-carboxymethylenebut-2-en-1,4-olide <=> 2-Chloromaleylacetate. cis-2-Chloro-4-carboxymethylenebut-2-en-1,4-olide + H2O <=> 2-Chloromaleylacetate (R05511, EC 3.1.1.45). Catalysed by carboxymethylenebutenolidase: ABWH99_06915.
trans-4-Carboxymethylenebut-2-en-4-olide <=> 2-Maleylacetate. trans-4-Carboxymethylenebut-2-en-4-olide + H2O <=> 2-Maleylacetate (R06838, EC 3.1.1.45). Catalysed by carboxymethylenebutenolidase: ABWH99_06915.
2,5-Dichloro-carboxymethylenebut-2-en-4-olide <=> 2,5-Dichloro-4-oxohex-2-enedioate. 2,5-Dichloro-carboxymethylenebut-2-en-4-olide + H2O <=> 2,5-Dichloro-4-oxohex-2-enedioate (R06835, EC 3.1.1.45). Catalysed by carboxymethylenebutenolidase: ABWH99_06915.
2-Phenylacetamide <=> Phenylacetic acid. 2-Phenylacetamide + H2O <=> Phenylacetic acid + Ammonia (R02540, EC 3.5.1.4). Catalysed by amidase: ABWH99_00790.
beta-1,2,3,4,5,6-Hexachlorocyclohexane <=> beta-2,3,4,5,6-Pentachlorocyclohexanol. beta-1,2,3,4,5,6-Hexachlorocyclohexane + H2O <=> beta-2,3,4,5,6-Pentachlorocyclohexanol + Hydrochloric acid (R07669, EC 3.8.1.5). Catalysed by haloalkane dehalogenase: ABWH99_15835.
beta-2,3,4,5,6-Pentachlorocyclohexanol <=> beta-2,3,5,6-Tetrachloro-1,4-cyclohexanediol. beta-2,3,4,5,6-Pentachlorocyclohexanol + H2O <=> beta-2,3,5,6-Tetrachloro-1,4-cyclohexanediol + Hydrochloric acid (R07670, EC 3.8.1.5). Catalysed by haloalkane dehalogenase: ABWH99_15835.
Benzamide <=> Benzoate. Benzamide + H2O <=> Benzoate + Ammonia (R05590, EC 3.5.1.4). Catalysed by amidase: ABWH99_00790.
Trinitrotoluene <=> 4-Hydroxylamino-2,6-dinitrotoluene. Trinitrotoluene + 2 NADPH + 2 H+ <=> 4-Hydroxylamino-2,6-dinitrotoluene + 2 NADP+ + H2O (R08014, EC 1.-.-.-). Catalysed by N-ethylmaleimide reductase: ABWH99_19445.
Trinitrotoluene <=> 4-Hydroxylamino-2,6-dinitrotoluene. Trinitrotoluene + 2 NADH + 2 H+ <=> 4-Hydroxylamino-2,6-dinitrotoluene + 2 NAD+ + H2O (R08017, EC 1.-.-.-). Catalysed by N-ethylmaleimide reductase: ABWH99_19445.
Trinitrotoluene <=> 2-Hydroxylamino-4,6-dinitrotoluene. Trinitrotoluene + 2 NADH + 2 H+ <=> 2-Hydroxylamino-4,6-dinitrotoluene + 2 NAD+ + H2O (R08042, EC 1.-.-.-). Catalysed by N-ethylmaleimide reductase: ABWH99_19445.
5-Fluoromuconolactone <=> 2-Maleylacetate. 5-Fluoromuconolactone + H2O <=> 2-Maleylacetate + Hydrofluoric acid (R08120, EC 3.1.1.45). Catalysed by carboxymethylenebutenolidase: ABWH99_06915.
4-Fluoromuconolactone <=> 2-Maleylacetate. 4-Fluoromuconolactone + H2O <=> 2-Maleylacetate + Hydrofluoric acid (R08121, EC 3.1.1.45). Catalysed by carboxymethylenebutenolidase: ABWH99_06915.
L-Fucono-1,5-lactone <=> L-Fuconate. L-Fucono-1,5-lactone + H2O <=> L-Fuconate (R10689, EC 3.1.1.120). Catalysed by L-fucono-1,5-lactonase: ABWH99_12380.
2,3,5-Trichlorodienelactone <=> 2,3,5-Trichloromaleylacetate. 2,3,5-Trichlorodienelactone + H2O <=> 2,3,5-Trichloromaleylacetate (R09136, EC 3.1.1.45). Catalysed by carboxymethylenebutenolidase: ABWH99_06915.
3-Chloro-2-methyldienelactone <=> 3-Chloro-2-methylmaleylacetate. 3-Chloro-2-methyldienelactone + H2O <=> 3-Chloro-2-methylmaleylacetate (R09220, EC 3.1.1.45). Catalysed by carboxymethylenebutenolidase: ABWH99_06915.
2-Chloro-5-methyl-cis-dienelactone <=> 2-Chloro-5-methylmaleylacetate. 2-Chloro-5-methyl-cis-dienelactone + H2O <=> 2-Chloro-5-methylmaleylacetate (R09222, EC 3.1.1.45). Catalysed by carboxymethylenebutenolidase: ABWH99_06915.
(R)-Lactate <=> Methylglyoxal. (R)-Lactate <=> Methylglyoxal + H2O (R09796, EC 4.2.1.130). Catalysed by D-lactate dehydratase / protein deglycase: ABWH99_18225.
3,24-Dioxocholest-4-en-26-oyl-CoA <=> 3-Oxochol-4-en-24-oyl-CoA. 3,24-Dioxocholest-4-en-26-oyl-CoA + CoA <=> 3-Oxochol-4-en-24-oyl-CoA + Propanoyl-CoA (R13467, EC 2.3.1.16). Catalysed by acetyl-CoA acyltransferase: ABWH99_02270.
3,22-Dioxochol-4-en-24-oyl-CoA <=> 3-Oxopregnene-20-carboxyl-CoA. 3,22-Dioxochol-4-en-24-oyl-CoA + CoA <=> 3-Oxopregnene-20-carboxyl-CoA + Acetyl-CoA (R13471, EC 2.3.1.16). Catalysed by acetyl-CoA acyltransferase: ABWH99_02270.
3-[(3aS,4S,5R,7aS)-5-Hydroxy-7a-methyl-1-oxooctahydro-1H-inden-4-yl]-3-oxopropanoyl-CoA <=> (3aS,4S,5R,7aS)-5-Hydroxy-7a-methyl-1-oxooctahydro-1H-indene-4-carboxyl-CoA + Acetyl-CoA. 3-[(3aS,4S,5R,7aS)-5-Hydroxy-7a-methyl-1-oxooctahydro-1H-inden-4-yl]-3-oxopropanoyl-CoA + CoA <=> (3aS,4S,5R,7aS)-5-Hydroxy-7a-methyl-1-oxooctahydro-1H-indene-4-carboxyl-CoA + Acetyl-CoA (R13479, EC 2.3.1.16). Catalysed by acetyl-CoA acyltransferase: ABWH99_02270.
9-Carboxy-6-methyl-3,7-dioxononanoyl-CoA <=> 7-Carboxy-4-methyl-5-oxoheptanoyl-CoA. 9-Carboxy-6-methyl-3,7-dioxononanoyl-CoA + CoA <=> 7-Carboxy-4-methyl-5-oxoheptanoyl-CoA + Acetyl-CoA (R13483, EC 2.3.1.16). Catalysed by acetyl-CoA acyltransferase: ABWH99_02270.

## Other genes on the map
ABWH99_19275: 2Fe-2S iron-sulfur cluster-binding protein [K04755]

## Modules complete in this genome
Pentose phosphate pathway, non-oxidative phase, fructose-6P => ribose-5P (M00007)
Assimilatory sulfate reduction, sulfate => H2S (M00176)
CAM (Crassulacean acid metabolism), dark (M00168)
